BIFIDOSHUNT2 in an organism or community that the file does not name
Subsystem of MGYG000315127.gff (ParkinsonLab/ChickenGIT_modeling), a genome-scale metabolic model of an organism or community that the file does not name. It holds 31 reactions and 11 genes.

reaction | equation | compartment | EC | gene rule | PMID
rxn00225_c0: ATP:acetate phosphotransferase | ATP + Acetate <=> ADP + Acetylphosphate | cytosol | 2.7.2.1 | MGYG000315127_33_3362_2190 | -
rxn00459_c0: 2-phospho-D-glycerate hydro-lyase (phosphoenolpyruvate-forming) | 2-Phospho-D-glycerate <=> H2O + Phosphoenolpyruvate | cytosol | 4.2.1.11 | MGYG000315127_32_1472_2686 | -
rxn00148_c0: ATP:pyruvate 2-O-phosphotransferase | H+ + ADP + Phosphoenolpyruvate => ATP + Pyruvate | cytosol | 2.7.1.40 | MGYG000315127_16_27496_26099 or MGYG000315127_28_17349_18740 | -
rxn00499_c0: (S)-Lactate:NAD+ oxidoreductase | NAD + L-Lactate <=> H+ + Pyruvate + NADH | cytosol | 1.1.1.27 | MGYG000315127_44_6531_5641 | -
rxn00304_c0: GTP:pyruvate 2-O-phosphotransferase | H+ + Phosphoenolpyruvate + GDP => Pyruvate + GTP | cytosol | 2.7.1.40 | MGYG000315127_16_27496_26099 or MGYG000315127_28_17349_18740 | -
rxn00411_c0: CTP:pyruvate 2-O-phosphotransferase | H+ + Phosphoenolpyruvate + CDP => Pyruvate + CTP | cytosol | 2.7.1.40 | MGYG000315127_16_27496_26099 or MGYG000315127_28_17349_18740 | -
rxn00460_c0: UTP:pyruvate 2-O-phosphotransferase | H+ + Phosphoenolpyruvate + UDP => Pyruvate + UTP | cytosol | 2.7.1.40 | MGYG000315127_16_27496_26099 or MGYG000315127_28_17349_18740 | -
rxn00517_c0: ITP:pyruvate 2-O-phosphotransferase | H+ + Phosphoenolpyruvate + IDP => Pyruvate + ITP | cytosol | 2.7.1.40 | MGYG000315127_16_27496_26099 or MGYG000315127_28_17349_18740 | -
rxn00840_c0: dATP:pyruvate 2-O-phosphotransferase | H+ + Phosphoenolpyruvate + dADP => Pyruvate + dATP | cytosol | 2.7.1.40 | MGYG000315127_16_27496_26099 or MGYG000315127_28_17349_18740 | -
rxn01354_c0: dGTP:pyruvate 2-O-phosphotransferase | H+ + Phosphoenolpyruvate + dGDP => Pyruvate + dGTP | cytosol | 2.7.1.40 | MGYG000315127_16_27496_26099 or MGYG000315127_28_17349_18740 | -
rxn01667_c0: NTP:pyruvate O2-phosphotransferase | H+ + Phosphoenolpyruvate + NDP => Pyruvate + NTP | cytosol | 2.7.1.40 | MGYG000315127_16_27496_26099 or MGYG000315127_28_17349_18740 | -
rxn00558_c0: D-glucose-6-phosphate aldose-ketose-isomerase | D-glucose-6-phosphate <=> D-fructose-6-phosphate | cytosol | 5.3.1.9 | MGYG000315127_2_56700_55657 | -
rxn00785_c0: D-Fructose 6-phosphate:D-glyceraldehyde-3-phosphate glycolaldehyde transferase | D-fructose-6-phosphate + Glyceraldehyde3-phosphate <=> D-Xylulose5-phosphate + D-Erythrose4-phosphate | cytosol | 2.2.1.1 | MGYG000315127_3_7149_9104 | -
rxn01187_c0: D-Xylulose 5-phosphate D-glyceraldehyde-3-phosphate-lyase (adding phosphate; acetyl-phosphate-forming) | Phosphate + D-Xylulose5-phosphate => H2O + Acetylphosphate + Glyceraldehyde3-phosphate | cytosol | 4.1.2.9 | MGYG000315127_15_2405_87 | -
rxn00781_c0: D-Glyceraldehyde-3-phosphate:NAD+ oxidoreductase(phosphorylating) | Phosphate + NAD + Glyceraldehyde3-phosphate <=> H+ + NADH + 1,3-Bisphospho-D-glycerate | cytosol | 1.2.1.12 | MGYG000315127_11_16382_17380 | -
rxn01100_c0: ATP:3-phospho-D-glycerate 1-phosphotransferase | ATP + 3-Phosphoglycerate <=> ADP + 1,3-Bisphospho-D-glycerate | cytosol | 2.7.2.3 | MGYG000315127_11_17865_19040 | -
rxn01200_c0: Sedoheptulose-7-phosphate:D-glyceraldehyde-3-phosphate glycolaldehyde transferase | Glyceraldehyde3-phosphate + Sedoheptulose7-phosphate <=> ribose-5-phosphate + D-Xylulose5-phosphate | cytosol | 2.2.1.1 | MGYG000315127_3_7149_9104 | -
rxn04443_c0: sedoheptulose-7-phosphate:D-glyceraldehyde-3-phosphate glycolaldehydetransferase | ribose-5-phosphate + Aminofructose 6-phosphate <=> Sedoheptulose7-phosphate + Iminoerythrose 4-phosphate | cytosol | 2.2.1.1 | MGYG000315127_3_7149_9104 | -
rxn04678_c0: D-Sedoheptulose-7-phosphate:thiamin diphosphate glycolaldehydetransferase | Sedoheptulose7-phosphate + TPP <=> ribose-5-phosphate + 2-(1,2-Dihydroxyethyl)-TPP | cytosol | 2.2.1.1 | MGYG000315127_3_7149_9104 | -
rxn04676_c0: D-xylulose-5-phosphate:thiamin diphosphate glycolaldehydetransferase | D-Xylulose5-phosphate + TPP <=> Glyceraldehyde3-phosphate + 2-(1,2-Dihydroxyethyl)-TPP | cytosol | 2.2.1.1 | MGYG000315127_3_7149_9104 | -
rxn15228_c0: Sedoheptulose-7-phosphate:D-glyceraldehyde-3-phosphate glycolaldehyde transferase | Glyceraldehyde3-phosphate + Sedoheptulose7-phosphate <=> D-Xylulose5-phosphate + alpha-D-Ribose 5-phosphate | cytosol | 2.2.1.1 | MGYG000315127_3_7149_9104 | -
rxn15271_c0: beta-D-Fructose 6-phosphate:D-glyceraldehyde-3-phosphate glycolaldehyde transferase | Glyceraldehyde3-phosphate + 6-O-phosphonato-beta-D-fructofuranose <=> D-Xylulose5-phosphate + D-Erythrose4-phosphate | cytosol | 2.2.1.1 | MGYG000315127_3_7149_9104 | -
rxn15630_c0: sedoheptulose-7-phosphate:D-glyceraldehyde-3-phosphate glycolaldehydetransferase | Aminofructose 6-phosphate + alpha-D-Ribose 5-phosphate <=> Sedoheptulose7-phosphate + Iminoerythrose 4-phosphate | cytosol | 2.2.1.1 | MGYG000315127_3_7149_9104 | -
rxn15640_c0: D-Sedoheptulose-7-phosphate:thiamin diphosphate glycolaldehydetransferase | Sedoheptulose7-phosphate + TPP <=> 2-(1,2-Dihydroxyethyl)-TPP + alpha-D-Ribose 5-phosphate | cytosol | 2.2.1.1 | MGYG000315127_3_7149_9104 | -
rxn02380_c0: beta-D-Glucose 6-phosphate ketol-isomerase | beta-D-Glucose 6-phosphate <=> D-fructose-6-phosphate | cytosol | 5.3.1.9 | MGYG000315127_2_56700_55657 | -
rxn01104_c0: 2,3-bisphospho-D-glycerate 2-phosphohydrolase | H2O + DPG => Phosphate + 2 H+ + 3-Phosphoglycerate | cytosol | 5.4.2.11, 3.1.3.13 | MGYG000315127_12_23998_24681 | -
rxn01106_c0: 2-Phospho-D-glycerate 2,3-phosphomutase | 2-Phospho-D-glycerate <=> 3-Phosphoglycerate | cytosol | 5.4.2.11, 3.1.3.13 | MGYG000315127_12_23998_24681 | -
rxn01977_c0: alpha-D-Glucose 6-phosphate ketol-isomerase | D-glucose-6-phosphate <=> beta-D-Glucose 6-phosphate | cytosol | 5.3.1.9 | MGYG000315127_2_56700_55657 | -
rxn02228_c0: 3-Mercaptolactate:NAD+ oxidoreductase | NAD + 3-Mercaptolactate <=> H+ + NADH + Mercaptopyruvate | cytosol | 1.1.1.27 | MGYG000315127_44_6531_5641 | -
rxn02936_c0: 3-Phospho-D-erythronate hydro-lyase | 3-Phospho-D-erythronate <=> H2O + Phosphoenol-4-deoxy-3-tetrulosonate | cytosol | 4.2.1.11 | MGYG000315127_32_1472_2686 | -
rxn15364_c0: alpha-D-Glucose 6-phosphate ketol-isomerase | 6-O-phosphonato-alpha-D-glucopyranose <=> 6-O-phosphonato-beta-D-fructofuranose | cytosol | 5.3.1.9 | MGYG000315127_2_56700_55657 | -